One subsystem of Gut microbiome atlas model msp_0079, a genome-scale metabolic model of [Clostridium] sp. CAG:7 (metagenomic species pangenome msp_0079): 4 reactions.
The model file names no subsystems; reactions are grouped by the subsystem or pathway that their identifiers have in BiGG, VMH, KEGG or MetaCyc, so a group may be only a fragment of its pathway.

1. alcophosphamide:NAD+ oxidoreductase, EC 1.1.1.1
   NADH + H+ + Aldophosphamide ⇌ NAD + Alcophosphamide  (cytosol)

2. 2-phenyl-1,3-propanediol monocarbamate:NAD+ oxidoreductase, EC 1.1.1.1
   NADH + H+ + 3-Carbamoyl-2-phenylpropionaldehyde → NAD + 2-Phenyl-1,3-propanediol monocarbamate  (cytosol)

3. 4-hydroxy-5-phenyltetrahydro-1,3-oxazin-2-one:NAD+ oxidoreductase, EC 1.1.1.1
   NADH + H+ + 5-Phenyl-1,3-oxazinane-2,4-dione → NAD + 4-Hydroxy-5-phenyltetrahydro-1,3-oxazin-2-one  (cytosol)

4. Monoethylglycinexylidide amidohydrolase, EC 3.1.1.1
   H2O + Monoethylglycinexylidide ⇌ H+ + 2,6-DMA + N-Ethylglycine  (cytosol)

Subsystem: Drug metabolism - cytochrome P450